One subsystem of Lactobacillus fermentum FTDC8312 (Tjmoutinho/Lactobacillus), a genome-scale metabolic model of Limosilactobacillus fermentum FTDC8312: 4 reactions and 4 genes.
The model file names no subsystems; reactions are grouped by the subsystem or pathway that their identifiers have in BiGG, VMH, KEGG or MetaCyc, so a group may be only a fragment of its pathway.

reaction | equation | compartment | EC | gene rule | PMID
ATP:D-glyceraldehyde 3-phosphotransferase | ATP + D-Glyceraldehyde ⇌ ADP + H+ + Glyceraldehyde3-phosphate | cytosol | 2.7.1.28 | 1339267_._4_._peg_._421 | -
ATP:D-fructose 1-phosphotransferase | ATP + D-Fructose ⇌ ADP + H+ + D-fructose-1-phosphate | cytosol | 2.7.1.3 | 1339267_._4_._peg_._489 | -
ATP:D-fructose-1-phosphate 6-phosphotransferase | ATP + D-fructose-1-phosphate ⇌ ADP + H+ + D-fructose-1,6-bisphosphate | cytosol | 2.7.1.56 | 1339267_._4_._peg_._1047 | -
L-Rhamnulose-1-phosphate lactaldehyde-lyase | L-Rhamnulose 1-phosphate ⇌ Glycerone-phosphate + L-Lactaldehyde | cytosol | 4.1.2.19 | 1339267_._4_._peg_._1252 | -

Subsystem: Fructose and mannose metabolism